# Cardiolipin Biosynthesis CL(20:4(5Z,8Z,11Z,14Z)/16:0/20:4(5Z,8Z,11Z,14Z)/14:0) (SMP0233582)

Organism: Homo sapiens
Category: Metabolite Pathway / Metabolic

## Summary
Cardiolipin (CL) is an important component of the inner mitochondrial membrane where it constitutes about 20% of the total lipid composition. It is essential for the optimal function of numerous enzymes that are involved in mitochondrial energy metabolism (Wikipedia). Cardiolipin biosynthesis occurs mainly in the mitochondria, but there also exists an alternative synthesis route for CDP-diacylglycerol that takes place in the endoplasmic reticulum. This second route may supplement this pathway. All membrane-localized enzymes are coloured dark green in the image. First, dihydroxyacetone phosphate (or glycerone phosphate) from glycolysis is used by the cytosolic enzyme glycerol-3-phosphate dehydrogenase [NAD(+)] to synthesize sn-glycerol 3-phosphate. Second, the mitochondrial outer membrane enzyme glycerol-3-phosphate acyltransferase esterifies an acyl-group to the sn-1 position of sn-glycerol 3-phosphate to form 1-acyl-sn-glycerol 3-phosphate (lysophosphatidic acid or LPA). Third, the enzyme 1-acyl-sn-glycerol-3-phosphate acyltransferase converts LPA into phosphatidic acid (PA or 1,2-diacyl-sn-glycerol 3-phosphate) by esterifying an acyl-group to the sn-2 position of the glycerol backbone. PA is then transferred to the inner mitochondrial membrane to continue cardiolipin synthesis. Fourth, magnesium-dependent phosphatidate cytidylyltransferase catalyzes the conversion of PA into CDP-diacylglycerol. Fifth, CDP-diacylglycerol--glycerol-3-phosphate 3-phosphatidyltransferase synthesizes phosphatidylglycerophosphate (PGP). Sixth, phosphatidylglycerophosphatase and protein-tyrosine phosphatase dephosphorylates PGP to form phosphatidylglycerol (PG). Last, cardiolipin synthase catalyzes the synthesis of cardiolipin by transferring a phosphatidyl group from a second CDP-diacylglycerol to PG. It requires a divalent metal cation cofactor.

## Proteins
Glycerol-3-phosphate dehydrogenase [NAD(+)], cytoplasmic (GPD1, P21695); 1-Acyl-sn-glycerol-3-phosphate acyltransferase epsilon (AGPAT5, Q9NUQ2); Phosphatidate cytidylyltransferase 2 (CDS2, O95674); CDP-diacylglycerol--glycerol-3-phosphate 3-phosphatidyltransferase, mitochondrial (PGS1, Q32NB8); Phosphatidylglycerophosphatase and protein-tyrosine phosphatase 1 (PTPMT1, Q8WUK0); Cardiolipin synthase (CRLS1, Q9UJA2); Glycerol-3-phosphate acyltransferase

## Genes in the diagram
GPAM

## Metabolites
Arachidonyl-CoA; CDP-DG(20:4(5Z,8Z,11Z,14Z)/16:0); Coenzyme A; Cytidine monophosphate; Cytidine triphosphate; Dihydroxyacetone phosphate; Glycerol 3-phosphate; Hydrogen Ion; LysoPA(20:4(5Z,8Z,11Z,14Z)/0:0); NAD; NADH; PA(20:4(5Z,8Z,11Z,14Z)/16:0); PG(16:0/16:0); PGP(20:4(5Z,8Z,11Z,14Z)/16:0); Phosphate; Pyrophosphate; Water

## Reactions among these elements
1. Cytidine triphosphate + PA(20:4(5Z,8Z,11Z,14Z)/16:0) => Pyrophosphate + CDP-DG(20:4(5Z,8Z,11Z,14Z)/16:0); catalysed by Phosphatidate cytidylyltransferase 2 (CDS2)
2. Dihydroxyacetone phosphate + NADH => Glycerol 3-phosphate + NAD; catalysed by Glycerol-3-phosphate dehydrogenase [NAD(+)], cytoplasmic (GPD1)
3. CDP-DG(20:4(5Z,8Z,11Z,14Z)/16:0) + Glycerol 3-phosphate => PGP(20:4(5Z,8Z,11Z,14Z)/16:0) + Cytidine monophosphate; catalysed by CDP-diacylglycerol--glycerol-3-phosphate 3-phosphatidyltransferase, mitochondrial (PGS1)
4. Arachidonyl-CoA + Glycerol 3-phosphate => Coenzyme A + LysoPA(20:4(5Z,8Z,11Z,14Z)/0:0); catalysed by Glycerol-3-phosphate acyltransferase (GPAM)

## References
PMID 16678169, PMID 21173190, PMID 22409430, PMID 16460752, PMID 24549054, PMID 7772607, PMID 14702039, PMID 17974005